AGORA2 Lactobacillus plantarum subsp plantarum ST III: Fatty acid oxidation
Organism: Lactobacillus plantarum subsp plantarum ST III
3 reactions and 7 genes.
Reactions are grouped by the subsystem they have in other AGORA2 strains.

reaction | equation | compartment | EC | gene rule | PMID
O-Acylcarnitine acylhydrolase | H2O + O-Acylcarnitine <-> R total + L-Carnitine + H+ | cytoplasm | - | C7M33_RS00695 [WP_011101686.1] or LPST_RS09150 | -
Acetyl Coenzyme A Acp Transacylase | acyl carrier protein + Acetyl-CoA <-> Acetyl-ACP + CoA | cytoplasm | 2.3.1.38 | (LPST_RS06705 or LPST_RS02445) and LPST_RS06725 | -
Palmitoyl-CoA:retinol O-acyltransferase | O2 + Palmitoyl-CoA (n-C16:0CoA) + All-trans-Retinol -> Retinyl Palmitate + CoA + H2O | cytoplasm | - | LPST_RS03130 or pta [WP_003641060.1] | -